Fatty acid metabolism - Chromobacterium haemolyticum
KEGG pathway chae01212
Organism: Chromobacterium haemolyticum (Prokaryotes > Bacteria > Betaproteobacteria > Chromobacterium)
The steps and any description are KEGG's general ones. This genome's genes are matched to them by orthology.
Class: Pathway map

## Fatty acid biosynthesis, elongation (module M00083, complete in this genome)
Step 1: Acetyl-[acyl-carrier protein] + Malonyl-[acyl-carrier protein] => Acetoacetyl-[acp]. Acetyl-[acyl-carrier protein] + Malonyl-[acyl-carrier protein] <=> Acetoacetyl-[acp] + CO2 + Acyl-carrier protein (R04355, EC 2.3.1.179, 2.3.1.41). Catalysed by 3-oxoacyl-[acyl-carrier-protein] synthase I: fabB (CH06BL_35330), CH06BL_35380; 3-oxoacyl-[acyl-carrier-protein] synthase II: CH06BL_11060, CH06BL_35350.
Step 2: Acetoacetyl-[acp] => (3R)-3-Hydroxybutanoyl-[acyl-carrier protein]. (3R)-3-Hydroxybutanoyl-[acyl-carrier protein] + NADP+ <=> Acetoacetyl-[acp] + NADPH + H+ (R04533, EC 1.1.1.100). Catalysed by 3-oxoacyl-[acyl-carrier protein] reductase: speA (CH06BL_06050), fabG (CH06BL_11040), fabG (CH06BL_18290), CH06BL_23370, CH06BL_33880, fabG (CH06BL_35360), fabG (CH06BL_39510).
Step 3: (3R)-3-Hydroxybutanoyl-[acyl-carrier protein] => But-2-enoyl-[acyl-carrier protein]. (3R)-3-Hydroxybutanoyl-[acyl-carrier protein] <=> But-2-enoyl-[acyl-carrier protein] + H2O (R04428, EC 4.2.1.59). Catalysed by 3-hydroxyacyl-[acyl-carrier-protein] dehydratase: fabZ (CH06BL_16090), CH06BL_35460, fabZ (CH06BL_39540).
Step 4: But-2-enoyl-[acyl-carrier protein] => Butyryl-[acp]. Butyryl-[acp] + NAD+ <=> But-2-enoyl-[acyl-carrier protein] + NADH + H+ (R04429, EC 1.3.1.9). Catalysed by enoyl-[acyl-carrier protein] reductase I: CH06BL_06290, CH06BL_14440. Alternatively: Butyryl-[acp] + NADP+ <=> But-2-enoyl-[acyl-carrier protein] + NADPH + H+ (R04430, EC 1.3.1.10). Catalysed by enoyl-[acyl-carrier protein] reductase I: CH06BL_06290, CH06BL_14440.
Step 5: Butyryl-[acp] + Malonyl-[acyl-carrier protein] => 3-Oxohexanoyl-[acp]. Butyryl-[acp] + Malonyl-[acyl-carrier protein] <=> 3-Oxohexanoyl-[acp] + CO2 + Acyl-carrier protein (R04952, EC 2.3.1.179, 2.3.1.41). Catalysed by 3-oxoacyl-[acyl-carrier-protein] synthase I: fabB, CH06BL_35380; 3-oxoacyl-[acyl-carrier-protein] synthase II: CH06BL_11060, CH06BL_35350.
Step 6: 3-Oxohexanoyl-[acp] => (3R)-3-Hydroxyhexanoyl-[acyl-carrier protein]. (3R)-3-Hydroxyhexanoyl-[acyl-carrier protein] + NADP+ <=> 3-Oxohexanoyl-[acp] + NADPH + H+ (R04953, EC 1.1.1.100). Catalysed by 3-oxoacyl-[acyl-carrier protein] reductase: speA, fabG, CH06BL_23370, CH06BL_33880.
Step 7: (3R)-3-Hydroxyhexanoyl-[acyl-carrier protein] => trans-Hex-2-enoyl-[acp]. (3R)-3-Hydroxyhexanoyl-[acyl-carrier protein] <=> trans-Hex-2-enoyl-[acp] + H2O (R04954, EC 4.2.1.59). Catalysed by 3-hydroxyacyl-[acyl-carrier-protein] dehydratase: fabZ, CH06BL_35460.
Step 8: trans-Hex-2-enoyl-[acp] => Hexanoyl-[acp]. Hexanoyl-[acp] + NAD+ <=> trans-Hex-2-enoyl-[acp] + NADH + H+ (R04955, EC 1.3.1.9). Catalysed by enoyl-[acyl-carrier protein] reductase I: CH06BL_06290, CH06BL_14440. Alternatively: Hexanoyl-[acp] + NADP+ <=> trans-Hex-2-enoyl-[acp] + NADPH + H+ (R04956, EC 1.3.1.10). Catalysed by enoyl-[acyl-carrier protein] reductase I: CH06BL_06290, CH06BL_14440.
Step 9: Hexanoyl-[acp] + Malonyl-[acyl-carrier protein] => 3-Oxooctanoyl-[acp]. Hexanoyl-[acp] + Malonyl-[acyl-carrier protein] <=> 3-Oxooctanoyl-[acp] + CO2 + Acyl-carrier protein (R04957, EC 2.3.1.179, 2.3.1.41). Catalysed by 3-oxoacyl-[acyl-carrier-protein] synthase I: fabB, CH06BL_35380; 3-oxoacyl-[acyl-carrier-protein] synthase II: CH06BL_11060, CH06BL_35350.
Step 10: 3-Oxooctanoyl-[acp] => (3R)-3-Hydroxyoctanoyl-[acyl-carrier protein]. (3R)-3-Hydroxyoctanoyl-[acyl-carrier protein] + NADP+ <=> 3-Oxooctanoyl-[acp] + NADPH + H+ (R04536, EC 1.1.1.100). Catalysed by 3-oxoacyl-[acyl-carrier protein] reductase: speA, fabG, CH06BL_23370, CH06BL_33880.
Step 11: (3R)-3-Hydroxyoctanoyl-[acyl-carrier protein] => trans-Oct-2-enoyl-[acp]. (3R)-3-Hydroxyoctanoyl-[acyl-carrier protein] <=> trans-Oct-2-enoyl-[acp] + H2O (R04537, EC 4.2.1.59). Catalysed by 3-hydroxyacyl-[acyl-carrier-protein] dehydratase: fabZ, CH06BL_35460.
Step 12: trans-Oct-2-enoyl-[acp] => Octanoyl-[acp]. Octanoyl-[acp] + NAD+ <=> trans-Oct-2-enoyl-[acp] + NADH + H+ (R04958, EC 1.3.1.9). Catalysed by enoyl-[acyl-carrier protein] reductase I: CH06BL_06290, CH06BL_14440. Alternatively: Octanoyl-[acp] + NADP+ <=> trans-Oct-2-enoyl-[acp] + NADPH + H+ (R04959, EC 1.3.1.10). Catalysed by enoyl-[acyl-carrier protein] reductase I: CH06BL_06290, CH06BL_14440.
Step 13: Octanoyl-[acp] + Malonyl-[acyl-carrier protein] => 3-Oxodecanoyl-[acp]. Octanoyl-[acp] + Malonyl-[acyl-carrier protein] <=> 3-Oxodecanoyl-[acp] + CO2 + Acyl-carrier protein (R04960, EC 2.3.1.179, 2.3.1.41). Catalysed by 3-oxoacyl-[acyl-carrier-protein] synthase I: fabB, CH06BL_35380; 3-oxoacyl-[acyl-carrier-protein] synthase II: CH06BL_11060, CH06BL_35350.
Step 14: 3-Oxodecanoyl-[acp] => (3R)-3-Hydroxydecanoyl-[acyl-carrier protein]. (3R)-3-Hydroxydecanoyl-[acyl-carrier protein] + NADP+ <=> 3-Oxodecanoyl-[acp] + NADPH (R04534, EC 1.1.1.100). Catalysed by 3-oxoacyl-[acyl-carrier protein] reductase: speA, fabG, CH06BL_23370, CH06BL_33880.
Step 15: (3R)-3-Hydroxydecanoyl-[acyl-carrier protein] => trans-Dec-2-enoyl-[acp]. (3R)-3-Hydroxydecanoyl-[acyl-carrier protein] <=> trans-Dec-2-enoyl-[acp] + H2O (R04535, EC 4.2.1.59). Catalysed by 3-hydroxyacyl-[acyl-carrier-protein] dehydratase: fabZ, CH06BL_35460.
Step 16: trans-Dec-2-enoyl-[acp] => Decanoyl-[acp]. Decanoyl-[acp] + NAD+ <=> trans-Dec-2-enoyl-[acp] + NADH + H+ (R04961, EC 1.3.1.9). Catalysed by enoyl-[acyl-carrier protein] reductase I: CH06BL_06290, CH06BL_14440. Alternatively: Decanoyl-[acp] + NADP+ <=> trans-Dec-2-enoyl-[acp] + NADPH + H+ (R04962, EC 1.3.1.10). Catalysed by enoyl-[acyl-carrier protein] reductase I: CH06BL_06290, CH06BL_14440.
Step 17: Decanoyl-[acp] + Malonyl-[acyl-carrier protein] => 3-Oxododecanoyl-[acp]. Decanoyl-[acp] + Malonyl-[acyl-carrier protein] <=> 3-Oxododecanoyl-[acp] + CO2 + Acyl-carrier protein (R04963, EC 2.3.1.179, 2.3.1.41). Catalysed by 3-oxoacyl-[acyl-carrier-protein] synthase I: fabB, CH06BL_35380; 3-oxoacyl-[acyl-carrier-protein] synthase II: CH06BL_11060, CH06BL_35350.
Step 18: 3-Oxododecanoyl-[acp] => (3R)-3-Hydroxydodecanoyl-[acyl-carrier protein]. (3R)-3-Hydroxydodecanoyl-[acyl-carrier protein] + NADP+ <=> 3-Oxododecanoyl-[acp] + NADPH + H+ (R04964, EC 1.1.1.100). Catalysed by 3-oxoacyl-[acyl-carrier protein] reductase: speA, fabG, CH06BL_23370, CH06BL_33880.
Step 19: (3R)-3-Hydroxydodecanoyl-[acyl-carrier protein] => trans-Dodec-2-enoyl-[acp]. (3R)-3-Hydroxydodecanoyl-[acyl-carrier protein] <=> trans-Dodec-2-enoyl-[acp] + H2O (R04965, EC 4.2.1.59). Catalysed by 3-hydroxyacyl-[acyl-carrier-protein] dehydratase: fabZ, CH06BL_35460.
Step 20: trans-Dodec-2-enoyl-[acp] => Dodecanoyl-[acyl-carrier protein]. Dodecanoyl-[acyl-carrier protein] + NAD+ <=> trans-Dodec-2-enoyl-[acp] + NADH + H+ (R04724, EC 1.3.1.9). Catalysed by enoyl-[acyl-carrier protein] reductase I: CH06BL_06290, CH06BL_14440. Alternatively: Dodecanoyl-[acyl-carrier protein] + NADP+ <=> trans-Dodec-2-enoyl-[acp] + NADPH + H+ (R04725, EC 1.3.1.10). Catalysed by enoyl-[acyl-carrier protein] reductase I: CH06BL_06290, CH06BL_14440.
Step 21: Dodecanoyl-[acyl-carrier protein] + Malonyl-[acyl-carrier protein] => 3-Oxotetradecanoyl-[acp]. Dodecanoyl-[acyl-carrier protein] + Malonyl-[acyl-carrier protein] <=> 3-Oxotetradecanoyl-[acp] + CO2 + Acyl-carrier protein (R04726, EC 2.3.1.179, 2.3.1.41). Catalysed by 3-oxoacyl-[acyl-carrier-protein] synthase I: fabB, CH06BL_35380; 3-oxoacyl-[acyl-carrier-protein] synthase II: CH06BL_11060, CH06BL_35350.
Step 22: 3-Oxotetradecanoyl-[acp] => (3R)-3-Hydroxytetradecanoyl-[acyl-carrier protein]. (3R)-3-Hydroxytetradecanoyl-[acyl-carrier protein] + NADP+ <=> 3-Oxotetradecanoyl-[acp] + NADPH + H+ (R04566, EC 1.1.1.100). Catalysed by 3-oxoacyl-[acyl-carrier protein] reductase: speA, fabG, CH06BL_23370, CH06BL_33880.
Step 23: (3R)-3-Hydroxytetradecanoyl-[acyl-carrier protein] => trans-Tetradec-2-enoyl-[acp]. (3R)-3-Hydroxytetradecanoyl-[acyl-carrier protein] <=> trans-Tetradec-2-enoyl-[acp] + H2O (R04568, EC 4.2.1.59). Catalysed by 3-hydroxyacyl-[acyl-carrier-protein] dehydratase: fabZ, CH06BL_35460.
Step 24: trans-Tetradec-2-enoyl-[acp] => Tetradecanoyl-[acp]. Tetradecanoyl-[acp] + NAD+ <=> trans-Tetradec-2-enoyl-[acp] + NADH + H+ (R04966, EC 1.3.1.9). Catalysed by enoyl-[acyl-carrier protein] reductase I: CH06BL_06290, CH06BL_14440. Alternatively: Tetradecanoyl-[acp] + NADP+ <=> trans-Tetradec-2-enoyl-[acp] + NADPH + H+ (R04967, EC 1.3.1.10). Catalysed by enoyl-[acyl-carrier protein] reductase I: CH06BL_06290, CH06BL_14440.
Step 25: Tetradecanoyl-[acp] + Malonyl-[acyl-carrier protein] => 3-Oxohexadecanoyl-[acp]. Tetradecanoyl-[acp] + Malonyl-[acyl-carrier protein] <=> 3-Oxohexadecanoyl-[acp] + CO2 + Acyl-carrier protein (R04968, EC 2.3.1.179, 2.3.1.41). Catalysed by 3-oxoacyl-[acyl-carrier-protein] synthase I: fabB, CH06BL_35380; 3-oxoacyl-[acyl-carrier-protein] synthase II: CH06BL_11060, CH06BL_35350.
Step 26: 3-Oxohexadecanoyl-[acp] => (3R)-3-Hydroxypalmitoyl-[acyl-carrier protein]. (3R)-3-Hydroxypalmitoyl-[acyl-carrier protein] + NADP+ <=> 3-Oxohexadecanoyl-[acp] + NADPH + H+ (R04543, EC 1.1.1.100). Catalysed by 3-oxoacyl-[acyl-carrier protein] reductase: speA, fabG, CH06BL_23370, CH06BL_33880.
Step 27: (3R)-3-Hydroxypalmitoyl-[acyl-carrier protein] => trans-Hexadec-2-enoyl-[acp]. (3R)-3-Hydroxypalmitoyl-[acyl-carrier protein] <=> trans-Hexadec-2-enoyl-[acp] + H2O (R04544, EC 4.2.1.59). Catalysed by 3-hydroxyacyl-[acyl-carrier-protein] dehydratase: fabZ, CH06BL_35460.
Step 28: trans-Hexadec-2-enoyl-[acp] => Hexadecanoyl-[acp]. Hexadecanoyl-[acp] + NAD+ <=> trans-Hexadec-2-enoyl-[acp] + NADH + H+ (R04969, EC 1.3.1.9). Catalysed by enoyl-[acyl-carrier protein] reductase I: CH06BL_06290, CH06BL_14440. Alternatively: Hexadecanoyl-[acp] + NADP+ <=> trans-Hexadec-2-enoyl-[acp] + NADPH + H+ (R04970, EC 1.3.1.10). Catalysed by enoyl-[acyl-carrier protein] reductase I: CH06BL_06290, CH06BL_14440.

## beta-Oxidation (module M00087, complete in this genome)
Step 1: Palmitoyl-CoA => trans-Hexadec-2-enoyl-CoA. Palmitoyl-CoA + FAD <=> trans-Hexadec-2-enoyl-CoA + FADH2 (R01279, EC 1.3.8.7, 1.3.99.-). Catalysed by acyl-CoA dehydrogenase: CH06BL_33620; acyl-CoA dehydrogenase: fadE (CH06BL_24280).
Step 2: trans-Hexadec-2-enoyl-CoA <=> (S)-3-Hydroxyhexadecanoyl-CoA. (S)-3-Hydroxyhexadecanoyl-CoA <=> trans-Hexadec-2-enoyl-CoA + H2O (R04738, EC 4.2.1.17). Catalysed by enoyl-CoA hydratase: CH06BL_41430.
Step 3: (S)-3-Hydroxyhexadecanoyl-CoA <=> 3-Oxopalmitoyl-CoA. (S)-3-Hydroxyhexadecanoyl-CoA + NAD+ <=> 3-Oxopalmitoyl-CoA + NADH + H+ (R04737, EC 1.1.1.35). Catalysed by 3-hydroxyacyl-CoA dehydrogenase: fadB (CH06BL_24250).
Step 4: 3-Oxopalmitoyl-CoA <=> Tetradecanoyl-CoA + Acetyl-CoA. Tetradecanoyl-CoA + Acetyl-CoA <=> CoA + 3-Oxopalmitoyl-CoA (R03991, EC 2.3.1.16). Catalysed by acetyl-CoA acyltransferase: CH06BL_24240.
Step 5: Tetradecanoyl-CoA => trans-Tetradec-2-enoyl-CoA. Tetradecanoyl-CoA + FAD <=> trans-Tetradec-2-enoyl-CoA + FADH2 (R03990, EC 1.3.8.7, 1.3.99.-). Catalysed by acyl-CoA dehydrogenase: CH06BL_33620; acyl-CoA dehydrogenase: fadE.
Step 6: trans-Tetradec-2-enoyl-CoA <=> (S)-3-Hydroxytetradecanoyl-CoA. (S)-3-Hydroxytetradecanoyl-CoA <=> trans-Tetradec-2-enoyl-CoA + H2O (R04740, EC 4.2.1.17). Catalysed by enoyl-CoA hydratase: CH06BL_41430.
Step 7: (S)-3-Hydroxytetradecanoyl-CoA <=> 3-Oxotetradecanoyl-CoA. (S)-3-Hydroxytetradecanoyl-CoA + NAD+ <=> 3-Oxotetradecanoyl-CoA + NADH (R04739, EC 1.1.1.35). Catalysed by 3-hydroxyacyl-CoA dehydrogenase: fadB.
Step 8: 3-Oxotetradecanoyl-CoA <=> Lauroyl-CoA + Acetyl-CoA. Lauroyl-CoA + Acetyl-CoA <=> CoA + 3-Oxotetradecanoyl-CoA (R03858, EC 2.3.1.16). Catalysed by acetyl-CoA acyltransferase: CH06BL_24240.
Step 9: Lauroyl-CoA => 2-trans-Dodecenoyl-CoA. Lauroyl-CoA + FAD <=> 2-trans-Dodecenoyl-CoA + FADH2 (R03857, EC 1.3.8.7, 1.3.99.-). Catalysed by acyl-CoA dehydrogenase: CH06BL_33620; acyl-CoA dehydrogenase: fadE.
Step 10: 2-trans-Dodecenoyl-CoA <=> (S)-3-Hydroxydodecanoyl-CoA. (S)-3-Hydroxydodecanoyl-CoA <=> 2-trans-Dodecenoyl-CoA + H2O (R04170, EC 4.2.1.17). Catalysed by enoyl-CoA hydratase: CH06BL_41430.
Step 11: (S)-3-Hydroxydodecanoyl-CoA <=> 3-Oxododecanoyl-CoA. (S)-3-Hydroxydodecanoyl-CoA + NAD+ <=> 3-Oxododecanoyl-CoA + NADH + H+ (R04741, EC 1.1.1.35). Catalysed by 3-hydroxyacyl-CoA dehydrogenase: fadB.
Step 12: 3-Oxododecanoyl-CoA <=> Decanoyl-CoA + Acetyl-CoA. Decanoyl-CoA + Acetyl-CoA <=> CoA + 3-Oxododecanoyl-CoA (R04742, EC 2.3.1.16). Catalysed by acetyl-CoA acyltransferase: CH06BL_24240.
Step 13: Decanoyl-CoA => trans-Dec-2-enoyl-CoA. Decanoyl-CoA + FAD <=> trans-Dec-2-enoyl-CoA + FADH2 (R04754, EC 1.3.8.7, 1.3.99.-). Catalysed by acyl-CoA dehydrogenase: CH06BL_33620; acyl-CoA dehydrogenase: fadE.
Step 14: trans-Dec-2-enoyl-CoA <=> (S)-Hydroxydecanoyl-CoA. (S)-Hydroxydecanoyl-CoA <=> trans-Dec-2-enoyl-CoA + H2O (R04744, EC 4.2.1.17). Catalysed by enoyl-CoA hydratase: CH06BL_41430.
Step 15: (S)-Hydroxydecanoyl-CoA <=> 3-Oxodecanoyl-CoA. (S)-Hydroxydecanoyl-CoA + NAD+ <=> 3-Oxodecanoyl-CoA + NADH + H+ (R04743, EC 1.1.1.35). Catalysed by 3-hydroxyacyl-CoA dehydrogenase: fadB.
Step 16: 3-Oxodecanoyl-CoA <=> Octanoyl-CoA + Acetyl-CoA. Octanoyl-CoA + Acetyl-CoA <=> CoA + 3-Oxodecanoyl-CoA (R03778, EC 2.3.1.16). Catalysed by acetyl-CoA acyltransferase: CH06BL_24240.
Step 17: Octanoyl-CoA => trans-Oct-2-enoyl-CoA. Octanoyl-CoA + FAD <=> trans-Oct-2-enoyl-CoA + FADH2 (R03777, EC 1.3.8.7, 1.3.99.-). Catalysed by acyl-CoA dehydrogenase: CH06BL_33620; acyl-CoA dehydrogenase: fadE.
Step 18: trans-Oct-2-enoyl-CoA <=> (S)-3-Hydroxyoctanoyl-CoA. (S)-3-Hydroxyoctanoyl-CoA <=> trans-Oct-2-enoyl-CoA + H2O (R04746, EC 4.2.1.17). Catalysed by enoyl-CoA hydratase: CH06BL_41430.
Step 19: (S)-3-Hydroxyoctanoyl-CoA <=> 3-Oxooctanoyl-CoA. (S)-3-Hydroxyoctanoyl-CoA + NAD+ <=> 3-Oxooctanoyl-CoA + NADH + H+ (R04745, EC 1.1.1.35). Catalysed by 3-hydroxyacyl-CoA dehydrogenase: fadB.
Step 20: 3-Oxooctanoyl-CoA <=> Hexanoyl-CoA + Acetyl-CoA. Hexanoyl-CoA + Acetyl-CoA <=> CoA + 3-Oxooctanoyl-CoA (R04747, EC 2.3.1.16). Catalysed by acetyl-CoA acyltransferase: CH06BL_24240.
Step 21: Hexanoyl-CoA => trans-Hex-2-enoyl-CoA. Hexanoyl-CoA + FAD <=> trans-Hex-2-enoyl-CoA + FADH2 (R04751, EC 1.3.8.7, 1.3.99.-). Catalysed by acyl-CoA dehydrogenase: CH06BL_33620; acyl-CoA dehydrogenase: fadE.
Step 22: trans-Hex-2-enoyl-CoA <=> (S)-Hydroxyhexanoyl-CoA. (S)-Hydroxyhexanoyl-CoA <=> trans-Hex-2-enoyl-CoA + H2O (R04749, EC 4.2.1.17). Catalysed by enoyl-CoA hydratase: CH06BL_41430.
Step 23: (S)-Hydroxyhexanoyl-CoA <=> 3-Oxohexanoyl-CoA. (S)-Hydroxyhexanoyl-CoA + NAD+ <=> 3-Oxohexanoyl-CoA + NADH + H+ (R04748, EC 1.1.1.35). Catalysed by 3-hydroxyacyl-CoA dehydrogenase: fadB.
Step 24: 3-Oxohexanoyl-CoA <=> Butanoyl-CoA + Acetyl-CoA. Acetyl-CoA + Butanoyl-CoA <=> CoA + 3-Oxohexanoyl-CoA (R01177, EC 2.3.1.16, 2.3.1.9). Catalysed by acetyl-CoA C-acetyltransferase: atoB (CH06BL_17810), fadA (CH06BL_19740); acetyl-CoA acyltransferase: CH06BL_24240.
Step 25: Butanoyl-CoA <=> Crotonoyl-CoA. Butanoyl-CoA + FAD <=> FADH2 + Crotonoyl-CoA (R01175, EC 1.3.8.7, 1.3.99.-). Catalysed by acyl-CoA dehydrogenase: CH06BL_33620; acyl-CoA dehydrogenase: fadE.
Step 26: Crotonoyl-CoA <=> (S)-3-Hydroxybutanoyl-CoA. (S)-3-Hydroxybutanoyl-CoA <=> Crotonoyl-CoA + H2O (R03026, EC 4.2.1.17). Catalysed by enoyl-CoA hydratase: CH06BL_41430.
Step 27: (S)-3-Hydroxybutanoyl-CoA <=> Acetoacetyl-CoA. (S)-3-Hydroxybutanoyl-CoA + NAD+ <=> Acetoacetyl-CoA + NADH + H+ (R01975, EC 1.1.1.35). Catalysed by 3-hydroxyacyl-CoA dehydrogenase: fadB.
Step 28: Acetoacetyl-CoA <=> Acetyl-CoA. 2 Acetyl-CoA <=> CoA + Acetoacetyl-CoA (R00238, EC 2.3.1.16, 2.3.1.9). Catalysed by acetyl-CoA C-acetyltransferase: atoB, fadA; acetyl-CoA acyltransferase: CH06BL_24240.

## Fatty acid biosynthesis, initiation (module M00082, complete in this genome)
Step 1: Acetyl-CoA => Malonyl-CoA. ATP + Acetyl-CoA + HCO3- <=> ADP + Orthophosphate + Malonyl-CoA (R00742, EC 6.4.1.2). Catalysed by acetyl-CoA carboxylase, biotin carboxylase subunit: accC (CH06BL_06190); acetyl-CoA carboxylase carboxyl transferase subunit alpha: accA-2 (CH06BL_29400); acetyl-CoA carboxylase carboxyl transferase subunit beta: accD (CH06BL_17420); acetyl-CoA carboxylase biotin carboxyl carrier protein: CH06BL_06180; acetyl-CoA/propionyl-CoA/long-chain acyl-CoA carboxylase, biotin carboxylase, biotin carboxyl carrier protein: CH06BL_36830.
Step 2: Malonyl-CoA => Malonyl-[acyl-carrier protein]. Malonyl-CoA + Acyl-carrier protein <=> CoA + Malonyl-[acyl-carrier protein] (R01626, EC 2.3.1.39). Catalysed by [acyl-carrier-protein] S-malonyltransferase: CH06BL_11030.
Step 3: From the substrate of step 1: Acetyl-CoA => Acetyl-[acyl-carrier protein]. Reaction R01624. No gene is listed for this step.
Step 4: Acetyl-[acyl-carrier protein] + Malonyl-[acyl-carrier protein] => Acetoacetyl-[acp]. Reaction R04355 (fabB, CH06BL_35380, CH06BL_11060, CH06BL_35350), as in step 1 of module M00083.
* Alternative to steps 3-4: Acetyl-CoA + Malonyl-[acyl-carrier protein] => Acetoacetyl-[acp]. Acetyl-CoA + Malonyl-[acyl-carrier protein] <=> Acetoacetyl-[acp] + CoA + CO2 (R10707, EC 2.3.1.180). Catalysed by 3-oxoacyl-[acyl-carrier-protein] synthase III: fabH (CH06BL_11020).

## Further reactions
* Hexadecanoic acid => Palmitoyl-CoA. ATP + Hexadecanoic acid + CoA <=> AMP + Palmitoyl-CoA + Diphosphate (R01280, EC 6.2.1.3). Catalysed by long-chain-fatty-acid---CoA ligase: fadD-2 (CH06BL_13180), CH06BL_13380, fadD (CH06BL_39830).
* Hexadecanoyl-[acp] => 3-Oxostearoyl-[acp]. Hexadecanoyl-[acp] + Malonyl-[acyl-carrier protein] <=> 3-Oxostearoyl-[acp] + Acyl-carrier protein + CO2 (R07762, EC 2.3.1.179, 2.3.1.41). Catalysed by 3-oxoacyl-[acyl-carrier-protein] synthase I: fabB, CH06BL_35380; 3-oxoacyl-[acyl-carrier-protein] synthase II: CH06BL_11060, CH06BL_35350.
* 3-Oxostearoyl-[acp] => (3R)-3-Hydroxyoctadecanoyl-[acyl-carrier protein]. 3-Oxostearoyl-[acp] + NADPH + H+ <=> (3R)-3-Hydroxyoctadecanoyl-[acyl-carrier protein] + NADP+ (R07763, EC 1.1.1.100). Catalysed by 3-oxoacyl-[acyl-carrier protein] reductase: speA, fabG, CH06BL_23370, CH06BL_33880.
* (3R)-3-Hydroxyoctadecanoyl-[acyl-carrier protein] => (2E)-Octadecenoyl-[acp]. (3R)-3-Hydroxyoctadecanoyl-[acyl-carrier protein] <=> (2E)-Octadecenoyl-[acp] + H2O (R07764, EC 2.3.1.-, 4.2.1.-). Catalysed by 3-hydroxyacyl-[acyl-carrier-protein] dehydratase: fabZ, CH06BL_35460.
* (2E)-Octadecenoyl-[acp] => Octadecanoyl-[acyl-carrier protein]. (2E)-Octadecenoyl-[acp] + NADH + H+ <=> Octadecanoyl-[acyl-carrier protein] + NAD+ (R07765, EC 1.3.1.9). Catalysed by enoyl-[acyl-carrier protein] reductase I: CH06BL_06290, CH06BL_14440.
* Links Stearoyl-CoA and Oleoyl-CoA. Stearoyl-CoA + 2 Ferrocytochrome b5 + Oxygen + 2 H+ <=> Oleoyl-CoA + 2 Ferricytochrome b5 + 2 H2O (R02222, EC 1.14.19.1). Catalysed by stearoyl-CoA desaturase (Delta-9 desaturase): CH06BL_11220.

## Modules complete in this genome
* beta-Oxidation, acyl-CoA synthesis (M00086)
* Fatty acid biosynthesis, initiation (M00082)
* Fatty acid biosynthesis, elongation (M00083)
* beta-Oxidation (M00087)
